One subsystem of SRR9220650.asm1 (Gibbons-Lab/2021_microbiome_course_data), a genome-scale metabolic model of an organism or community that the file does not name: 5 reactions and 2 genes.
The model file names no subsystems; reactions are grouped by the subsystem or pathway that their identifiers have in BiGG, VMH, KEGG or MetaCyc, so a group may be only a fragment of its pathway.

reaction | equation | compartment | EC | gene rule | PMID
Cadmium  Cd2  transport out via proton antiport  cytosolexternal | Cadmium [cytosol] + H+ [periplasm] -> Cadmium [extracellular space] + H+ [cytosol] | several | - | k141_48_40 | -
Cadmium  Cd2  transport out via proton antiport  periplasmexternal | Cadmium [periplasm] + H+ [periplasm] -> Cadmium [extracellular space] + H+ [cytosol] | several | - | k141_48_40 | -
Copper  Cu2  transport out via proton antiport  periplasm | Copper [cytosol] + H+ [periplasm] + Potassium [periplasm] -> Copper [periplasm] + H+ [cytosol] + Potassium [cytosol] | several | - | k141_48_215 | -
Zinc  Zn2  transport out via proton antiport  cytosolexternal | H+ [periplasm] + Zinc [cytosol] -> H+ [cytosol] + Zinc [extracellular space] | several | - | k141_48_40 | -
Zinc  Zn2  transport out via proton antiport  periplasmexternal | H+ [periplasm] + Zinc [periplasm] -> H+ [cytosol] + Zinc [extracellular space] | several | - | k141_48_40 | -

Subsystem: Heavy Metal Tolerance